Results_IEM_Recon3DStar (opencobra/COBRA.papers): Beta-Alanine metabolism
Organism: Homo sapiens
10 reactions and 15 genes.

reaction | equation | compartment | EC | gene rule | PMID
_APAT2rm: 3-Aminopropanoate:2-Oxoglutarate Aminotransferase, Mitochondrial | 2-Oxoglutarate + Beta-Alanine ⇌ L-Glutamate + Malonate semialdehyde | mitochondrion | 2.6.19.4 | ABAT or ABAT | 15304357
_ASP1DC: Aspartate 1-Decarboxylase | H+ + L-Aspartate → CO2 + Beta-Alanine | cytosol | - | GAD1 or GAD1 | -
_r0283: L-Histidine:Beta-Alanine Ligase (AMP-Forming) | ATP + Beta-Alanine + L-Histidine → H+ + AMP + Diphosphate + L-Carnosine | cytosol | 1.3.1.1 | CARNS1 | 1260500
_NBAHH_ir: Nalpha- (Beta-Alanyl)-L-Histidine Hydrolase Ir | H2O + L-Carnosine → Beta-Alanine + L-Histidine | cytosol | - | CNDP1 or CNDP2 | 10893432, 11024018, 11034615, 12679487, 12748858, 1372904, 15546855, 2490366, 7537337, 7789985, 8063771, 8559252, 8806637, 9341168
_HMR_4078: Non-Specific Polyamine Oxidase | H2O + O2 + Spermine → Beta-Aminopropion aldehyde + Hydrogen peroxide + Spermidine | cytosol | - | - | 14980004
_BAMPPALDOX: Beta-Aminopropion Aldehyde:NAD+ Oxidoreductase | H2O + Beta-Aminopropion aldehyde + NAD+ → 2 H+ + NADH + Beta-Alanine | cytosol | 1.2.1.36 | ALDH1A2 or ALDH7A1 or ALDH1A1 or ALDH3A2 or ALDH1A2 or ALDH9A1 or ALDH1A2 | 12586697
_HMR_4079: Aldehyde Dehydrogenase (NAD+) | H2O + Beta-Aminopropion aldehyde + NADP+ → 2 H+ + NADPH + Beta-Alanine | cytosol | - | ALDH3A2 or ALDH2 or ALDH1B1 or ALDH9A1 or ALDH7A1 | 17494091, 17164132, 8593700
_SPMDOX: Spermidine: (Acceptor) Oxidoreductase | H2O + O2 + Spermidine → 1 3 Diaminopropane + Hydrogen peroxide + 4-Aminobutanal | cytosol | - | - | 12069827
_13DAMPPOX: 1, 3-Diaminopropane:Oxygen Oxidoreductase (Deaminating) | 1 3 Diaminopropane + H2O + O2 → Beta-Aminopropion aldehyde + Hydrogen peroxide + Ammonium | cytosol | 1.4.3.6 | AOC3 or AOC1 or AOC2 or AOC2 | -
_ABUTD: Aminobutyraldehyde Dehydrogenase | H2O + NAD+ + 4-Aminobutanal → 2 H+ + NADH + 4-Aminobutanoate | cytosol | - | ALDH9A1 | -